One subsystem of SRR9220617.asm1 (Gibbons-Lab/2021_microbiome_course_data), a genome-scale metabolic model of an organism or community that the file does not name: 7 reactions and 7 genes.
The model file names no subsystems; reactions are grouped by the subsystem or pathway that their identifiers have in BiGG, VMH, KEGG or MetaCyc, so a group may be only a fragment of its pathway.

reaction | equation | compartment | EC | gene rule | PMID
Adenylate kinase (d form) | DAMP + DATP ⇌ 2 DADP | cytosol | - | k141_134_20 | -
3'-Phospho-5'-adenylyl sulfate 3'-phosphohydrolase | H2O + 3'-Phosphoadenylyl sulfate → Adenosine 5'-phosphosulfate + Phosphate | cytosol | 3.1.3.7 | k141_34_12 | -
Adenylate kinase | CMP + CTP ⇌ 2 CDP | cytosol | - | k141_134_20 | -
Adenylate kinase | CTP + DCMP ⇌ CDP + DCDP | cytosol | - | k141_134_20 | -
Nucleoside-diphosphatase (dUDP) | DUDP + H2O → DUMP + H+ + Phosphate | cytosol | 3.6.1.23 | k141_104_17 | -
Nucleoside-diphosphate kinase (ATP dIDP) | ATP + DIDP; 2'-deoxyinosine-5'-diphosphate(3-) ⇌ ADP + DITP(4-) | cytosol | 2.7.4.6 | k141_0_70 | -
Sulfate adenylyltransferase | ATP + H+ + Sulfate → Adenosine 5'-phosphosulfate + Diphosphate | cytosol | 2.7.7.4 | k141_165_249 or (k141_165_247 and k141_165_248) | -

Subsystem: Nucleotides